One subsystem of Gut microbiome atlas model msp_1160, a genome-scale metabolic model of [Clostridiaceae] bacterium CIM:MAG 987 / [Clostridium] sp. CAG:533 (metagenomic species pangenome msp_1160): 5 reactions.
The model file names no subsystems; reactions are grouped by the subsystem or pathway that their identifiers have in BiGG, VMH, KEGG or MetaCyc, so a group may be only a fragment of its pathway.

1. 6,7-Dimethyl-8-(1-D-ribityl)lumazine:6,7-dimethyl-8-(1-D-ribityl), EC 2.5.1.9
   2 6-7-Dimethyl-8--1-D-ribityllumazine => Riboflavin + 4--1-D-Ribitylamino-5-aminouracil  (cytosol)

2. ATP:riboflavin 5'-phosphotransferase, EC 2.7.1.26
   ATP + Riboflavin => ADP + FMN  (cytosol)

3. ATP:FMN adenylyltransferase, EC 2.7.7.2
   ATP + FMN => PPi + FAD  (cytosol)

4. Riboflavin-5-phosphate phosphohydrolase (acid optimum), EC 3.1.3.2
   H2O + FMN => Phosphate + H+ + Riboflavin  (cytosol)

5. pyrimidine phosphatase, EC 3.1.3.-
   H2O + 5-Amino-6--5-phosphoribitylaminouracil => Phosphate + H+ + 4--1-D-Ribitylamino-5-aminouracil  (cytosol)

Subsystem: Riboflavin metabolism